One subsystem of GCA_013393365.1 (dienerlab/2026_strain_course), a genome-scale metabolic model of an organism or community that the file does not name: 20 reactions and 6 genes.

reaction | equation | compartment | EC | gene rule | PMID
Succinyl-CoA:L-homoserine O-succinyltransferase | Succinyl-CoA + L-Homoserine => CoA + O-Succinyl-L-homoserine | cytosol | 2.3.1.46 | AP022321_1_253 | -
O-Succinyl-L-homoserine succinate-lyase (adding cysteine) | H+ + Succinate + Cystathionine <=> L-Cysteine + O-Succinyl-L-homoserine | cytosol | 2.5.1.48 | AP022321_1_251 or AP022321_1_254 | -
L-Cysteine hydrogen-sulfide-lyase (deaminating; pyruvate-forming) | H2O + L-Cysteine => H+ + Pyruvate + NH3 + H2S | cytosol | 4.4.1.1 | AP022321_1_1753 or AP022321_1_251 or AP022321_1_252 or AP022321_1_254 | -
L-Cystine L-Cysteine-lyase (deaminating) | H2O + L-Cystine <=> Pyruvate + NH3 + Thiocysteine | cytosol | 4.4.1.1 | AP022321_1_1753 or AP022321_1_251 or AP022321_1_252 or AP022321_1_254 | -
O4-succinyl-L-homoserine:hydrogen sulfide S-(3-amino-3-carboxypropyl)transferase | H2S + O-Succinyl-L-homoserine <=> Homocysteine + Succinate | cytosol | 2.5.1.48 | AP022321_1_251 or AP022321_1_254 | -
O4-succinyl-L-homoserine:L-selenocysteine Se-(3-amino-3-carboxypropyl)transferase | Selenocysteine + O-Succinylhomoserine <=> H+ + Succinate + Selenocystathionine | cytosol | 2.5.1.48 | AP022321_1_251 or AP022321_1_254 | -
O-Succinyl-L-homoserine succinate-lyase (adding cysteine) | L-Cysteine + O-Succinyl-L-homoserine <=> H+ + Succinate + (2R)-2-azaniumyl-4-{[(2R)-2-azaniumyl-2-carboxylatoethyl]sulfanyl}butanoate | cytosol | 2.5.1.48 | AP022321_1_251 or AP022321_1_254 | -
L-cystathionine L-homocysteine-lyase (deaminating; pyruvate-forming) | H2O + (2R)-2-azaniumyl-4-{[(2R)-2-azaniumyl-2-carboxylatoethyl]sulfanyl}butanoate => Pyruvate + NH3 + Homocysteine | cytosol | 4.4.1.13 | AP022321_1_1753 or AP022321_1_251 or AP022321_1_252 or AP022321_1_254 | -
5-Methyltetrahydrofolate:L-homocysteine S-methyltransferase | Homocysteine + 5-Methyltetrahydrofolate => L-Methionine + Tetrahydrofolate | cytosol | 2.1.1.13 | AP022321_1_1881 | -
5-Methyltetrahydropteroyltri-L-glutamate:L-homocysteine S-methyltransferase | Homocysteine + 5-Methyltetrahydropteroyltri-L-glutamate => L-Methionine + Tetrahydropteroyltri-L-glutamate | cytosol | 2.1.1.14 | - | -
5-methyltetrahydropteroyltri-L-glutamate:L-selenohomocysteine Se-methyltransferase | 5-Methyltetrahydropteroyltri-L-glutamate + Selenohomocysteine <=> Tetrahydropteroyltri-L-glutamate + Selenomethionine | cytosol | 2.1.1.13 | AP022321_1_1881 | -
Selenocystathionine L-homocysteine-lyase (deaminating) | H2O + Selenocystathionine => Pyruvate + NH3 + Selenohomocysteine | cytosol | 4.4.1.13 | AP022321_1_1753 or AP022321_1_251 or AP022321_1_252 or AP022321_1_254 | -
O-Acetylhomoserine succinate-lyase (adding cysteine) | Selenocysteine + O-Acetylhomoserine <=> H+ + Acetate + Selenocystathionine | cytosol | 2.5.1.48 | AP022321_1_251 or AP022321_1_254 | -
O-Acetyl-L-homoserine succinate-lyase (adding cysteine) | O-Acetyl-L-homoserine + L-Cysteine <=> H+ + Acetate + Cystathionine | cytosol | 2.5.1.48 | AP022321_1_251 or AP022321_1_254 | -
Cystathionine L-homocysteine-lyase (deaminating) | H2O + Cystathionine => Pyruvate + NH3 + Homocysteine | cytosol | 4.4.1.13 | AP022321_1_1753 or AP022321_1_251 or AP022321_1_252 or AP022321_1_254 | -
O-phosphorylhomoserine:selenocysteine Se-(3-amino-3-carboxypropyl)transferase | Selenocysteine + O-Phosphorylhomoserine <=> Phosphate + H+ + Selenocystathionine | cytosol | 2.5.1.48 | AP022321_1_251 or AP022321_1_254 | -
O-succinylhomoserine lyase (methanethiol) | MTTL + O-Succinyl-L-homoserine => H+ + L-Methionine + Succinate | cytosol | 2.5.1.48 | AP022321_1_251 or AP022321_1_254 | -
S-Alkyl-L-cysteine alkylthiol-lyase (deaminating) | H2O + H+ + S-Alkyl-L-cysteine => Pyruvate + NH3 + Alkyl thiol | cytosol | 4.4.1.13 | AP022321_1_1753 or AP022321_1_251 or AP022321_1_252 or AP022321_1_254 | -
RS-CH2-CH(NH3+)COO- thiol-lyase (deaminating) | H2O + H+ + S-Aryl-L-cysteine => Pyruvate + NH3 + RSH | cytosol | 4.4.1.13 | AP022321_1_1753 or AP022321_1_251 or AP022321_1_252 or AP022321_1_254 | -
O-phosphorylhomoserine:selenocysteine Se-(3-amino-3-carboxypropyl)transferase | O-Phospho-L-homoserine + Selenocysteine => Phosphate + Selenocystathionine | cytosol | 2.5.1.48 | AP022321_1_251 or AP022321_1_254 | -

Genes: AP022321_1_1753, AP022321_1_251, AP022321_1_252, AP022321_1_254, AP022321_1_1881, AP022321_1_253

Subsystem: L-methionine biosynthesis I